One subsystem of Kiwi (AsaLap/PlantGEMs), a genome-scale metabolic model of an organism or community that the file does not name: 16 reactions and 9 genes.

reaction | equation | compartment | EC | gene rule | PMID
BETA-OHASE 1 (BETA-HYDROXYLASE 1); beta-carotene hydroxylase | alpha-Carotene -> Zeinoxanthin | cytosol | 1.14.13.- | PSS04390 or PSS33035 | -
LUT1 (LUTEIN DEFICIENT 1); oxygen binding  [SP:tr:Q6TBX7_ARATH] | Zeinoxanthin -> Lutein | cytosol | - | PSS04629 or PSR98088 | -
BETA-OHASE 1 (BETA-HYDROXYLASE 1); beta-carotene hydroxylase | (2'S)-Deoxymyxol 2'-(2,4-di-O-methyl-alpha-L-fucoside) -> (3R,2'S)-Myxol 2'-(2,4-di-O-methyl-alpha-L-fucoside) | cytosol | 1.14.13.- | PSS04390 or PSS33035 | -
BETA-OHASE 1 (BETA-HYDROXYLASE 1); beta-carotene hydroxylase | (2'S)-Deoxymyxol 2'-alpha-L-fucoside -> (3R,2'S)-Myxol 2'-alpha-L-fucoside | cytosol | 1.14.13.- | PSS04390 or PSS33035 | -
BETA-OHASE 1 (BETA-HYDROXYLASE 1); beta-carotene hydroxylase | beta-Carotene -> beta-Cryptoxanthin | cytosol | 1.14.13.- | PSS04390 or PSS33035 | -
BETA-OHASE 1 (BETA-HYDROXYLASE 1); beta-carotene hydroxylase | beta-Cryptoxanthin -> Zeaxanthin | cytosol | 1.14.13.- | PSS04390 or PSS33035 | -
BETA-OHASE 1 (BETA-HYDROXYLASE 1); beta-carotene hydroxylase | Echinenone -> 3'-Hydroxyechinenone | cytosol | 1.14.13.- | PSS04390 or PSS33035 | -
BETA-OHASE 1 (BETA-HYDROXYLASE 1); beta-carotene hydroxylase | 3'-Hydroxyechinenone -> Adonixanthin | cytosol | 1.14.13.- | PSS04390 or PSS33035 | -
BETA-OHASE 1 (BETA-HYDROXYLASE 1); beta-carotene hydroxylase | Echinenone -> 3-Hydroxyechinenone | cytosol | 1.14.13.- | PSS04390 or PSS33035 | -
BETA-OHASE 1 (BETA-HYDROXYLASE 1); beta-carotene hydroxylase | 3-Hydroxyechinenone -> Adonixanthin | cytosol | 1.14.13.- | PSS04390 or PSS33035 | -
BETA-OHASE 1 (BETA-HYDROXYLASE 1); beta-carotene hydroxylase | Canthaxanthin -> Phoenicoxanthin | cytosol | 1.14.13.- | PSS04390 or PSS33035 | -
BETA-OHASE 1 (BETA-HYDROXYLASE 1); beta-carotene hydroxylase | Phoenicoxanthin -> Astaxanthin | cytosol | 1.14.13.- | PSS04390 or PSS33035 | -
LUT2 (LUTEIN DEFICIENT 2); lycopene epsilon cyclase | delta-Carotene -> epsilon-Carotene | cytosol | 1.14.-.- | PSS36417 or PSS20792 | -
LUT1 (LUTEIN DEFICIENT 1); oxygen binding  [SP:tr:Q6TBX7_ARATH] | alpha-Carotene -> alpha-Cryptoxanthin | cytosol | - | PSS04629 or PSR98088 | -
BETA-OHASE 1 (BETA-HYDROXYLASE 1); beta-carotene hydroxylase | alpha-Cryptoxanthin -> Lutein | cytosol | 1.14.13.- | PSS04390 or PSS33035 | -
PSY (PHYTOENE SYNTHASE); geranylgeranyl-diphosphate geranylgeranyltransferase | Geranylgeranyl diphosphate -> Phytoene | cytosol | 2.5.1.32 | PSS30087 or PSS00264 or PSR86897 | -

Subsystem: Carotenoid biosynthesis - General